BP (cumbof/muODE): glycine betaine degradation III
Organism: an organism or community that the file does not name
4 reactions and 2 genes.

reaction | equation | compartment | EC | gene rule | PMID
rxn44493_c0: 2-iminopropanoate deaminase | H2O + 2-iminiopropanoate => Pyruvate + NH3 | cytosol | 3.5.99.10 | - | -
rxn00165_c0: L-serine ammonia-lyase | L-Serine => Pyruvate + NH3 | cytosol | 4.3.1.19 | ABXX02000008_1_12 | -
rxn00692_c0: 5,10-Methylenetetrahydrofolate:glycine hydroxymethyltransferase | H2O + Glycine + 5-10-Methylenetetrahydrofolate <=> L-Serine + Tetrahydrofolate | cytosol | 2.1.2.1 | ABXX02000003_1_328 | -
rxn15964_c0: 5,10-methylenetetrahydromethanopterin:glycine hydroxymethyltransferase | L-Serine + H4MPT => H2O + Glycine + 5,10-Methylenetetrahydromethanopterin | cytosol | 2.1.2.1 | ABXX02000003_1_328 | - Closed in the default model.